# Cardiolipin Biosynthesis CL(18:4(6Z,9Z,12Z,15Z)/14:0/18:1(9Z)/14:0) (SMP0659440)

Organism: Rattus norvegicus
Category: Metabolite Pathway / Metabolic
Propagated by homology from SMP0218907

## Summary
Cardiolipin (CL) is an important component of the inner mitochondrial membrane where it constitutes about 20% of the total lipid composition. It is essential for the optimal function of numerous enzymes that are involved in mitochondrial energy metabolism (Wikipedia). Cardiolipin biosynthesis occurs mainly in the mitochondria, but there also exists an alternative synthesis route for CDP-diacylglycerol that takes place in the endoplasmic reticulum. This second route may supplement this pathway. All membrane-localized enzymes are coloured dark green in the image. First, dihydroxyacetone phosphate (or glycerone phosphate) from glycolysis is used by the cytosolic enzyme glycerol-3-phosphate dehydrogenase [NAD(+)] to synthesize sn-glycerol 3-phosphate. Second, the mitochondrial outer membrane enzyme glycerol-3-phosphate acyltransferase esterifies an acyl-group to the sn-1 position of sn-glycerol 3-phosphate to form 1-acyl-sn-glycerol 3-phosphate (lysophosphatidic acid or LPA). Third, the enzyme 1-acyl-sn-glycerol-3-phosphate acyltransferase converts LPA into phosphatidic acid (PA or 1,2-diacyl-sn-glycerol 3-phosphate) by esterifying an acyl-group to the sn-2 position of the glycerol backbone. PA is then transferred to the inner mitochondrial membrane to continue cardiolipin synthesis. Fourth, magnesium-dependent phosphatidate cytidylyltransferase catalyzes the conversion of PA into CDP-diacylglycerol. Fifth, CDP-diacylglycerol--glycerol-3-phosphate 3-phosphatidyltransferase synthesizes phosphatidylglycerophosphate (PGP). Sixth, phosphatidylglycerophosphatase and protein-tyrosine phosphatase dephosphorylates PGP to form phosphatidylglycerol (PG). Last, cardiolipin synthase catalyzes the synthesis of cardiolipin by transferring a phosphatidyl group from a second CDP-diacylglycerol to PG. It requires a divalent metal cation cofactor.

## References
PMID 15057822, PMID 22673903, PMID 15489334, PMID 15632090